ectoine biosynthesis in Klebsiella variicola
Subsystem of Klebsiella_variicola_Metacyc (JunGeng/Microbiota-D3), a genome-scale metabolic model of Klebsiella variicola. It holds 3 reactions and 7 genes.

1. aspartate kinase;aspartokinase, EC 2.7.2.4
   ATP + L-aspartate => ADP + L-aspartyl-4-phosphate  (system)
   Genes: WP_008807318.1 or WP_008807866.1 or WP_040972846.1

2. aspartate semialdehyde dehydrogenase;aspartate-beta-semialdehyde dehydrogenase;aspartate-semialdehyde dehydrogenase, EC 1.2.1.11
   L-aspartate 4-semialdehyde + NADP+ + phosphate <=> L-aspartyl-4-phosphate + NADPH + H+  (system)
   Genes: WP_012967126.1 or WP_012967501.1 or WP_022064960.1

3. diaminobutyrate aminotransferase;L-2,4-diaminobutyrate:2-ketoglutarate 4-aminotransferase;diaminobutyrate--2-oxoglutarate transaminase;diaminobutyratemdash2-oxoglutarate transaminase;diaminobutyrate-2-oxoglutarate transaminase;L-2,4-diaminobutyrate aminotransferase, EC 2.6.1.76
   2-oxoglutarate + L-2,4-diaminobutanoate <=> L-glutamate + L-aspartate 4-semialdehyde  (system)
   Genes: WP_073984391.1